Cardiolipin Biosynthesis CL(18:1(9Z)/20:2(11Z,14Z)/22:5(4Z,7Z,10Z,13Z,16Z)/22:5(7Z,10Z,13Z,16Z,19Z)) (PW298373)

Organism: Mus musculus
Category: Metabolic
Propagated by homology from PW217001

Description:
Cardiolipin (CL) is an important component of the inner mitochondrial membrane where it constitutes about 20% of the total lipid composition. It is essential for the optimal function of numerous enzymes that are involved in mitochondrial energy metabolism (Wikipedia). Cardiolipin biosynthesis occurs mainly in the mitochondria, but there also exists an alternative synthesis route for CDP-diacylglycerol that takes place in the endoplasmic reticulum. This second route may supplement this pathway. All membrane-localized enzymes are coloured dark green in the image. First, dihydroxyacetone phosphate (or glycerone phosphate) from glycolysis is used by the cytosolic enzyme glycerol-3-phosphate dehydrogenase [NAD(+)] to synthesize sn-glycerol 3-phosphate. Second, the mitochondrial outer membrane enzyme glycerol-3-phosphate acyltransferase esterifies an acyl-group to the sn-1 position of sn-glycerol 3-phosphate to form 1-acyl-sn-glycerol 3-phosphate (lysophosphatidic acid or LPA). Third, the enzyme 1-acyl-sn-glycerol-3-phosphate acyltransferase converts LPA into phosphatidic acid (PA or 1,2-diacyl-sn-glycerol 3-phosphate) by esterifying an acyl-group to the sn-2 position of the glycerol backbone. PA is then transferred to the inner mitochondrial membrane to continue cardiolipin synthesis. Fourth, magnesium-dependent phosphatidate cytidylyltransferase catalyzes the conversion of PA into CDP-diacylglycerol. Fifth, CDP-diacylglycerol--glycerol-3-phosphate 3-phosphatidyltransferase synthesizes phosphatidylglycerophosphate (PGP). Sixth, phosphatidylglycerophosphatase and protein-tyrosine phosphatase dephosphorylates PGP to form phosphatidylglycerol (PG). Last, cardiolipin synthase catalyzes the synthesis of cardiolipin by transferring a phosphatidyl group from a second CDP-diacylglycerol to PG. It requires a divalent metal cation cofactor.

Reactions among these elements:
1. Dihydroxyacetone phosphate + NADH => Glycerol 3-phosphate + NAD; catalysed by Glycerol-3-phosphate dehydrogenase [NAD(+)], cytoplasmic (Gpd1)
2. Oleoyl-CoA + Glycerol 3-phosphate => Coenzyme A + LysoPA(18:1(9Z)/0:0); catalysed by Glycerol-3-phosphate acyltransferase (Gpam), glycerol-3-phosphate acyltransferase
3. LysoPA(18:1(9Z)/0:0) + Eicosadienoyl-CoA => Coenzyme A + PA(18:1(9Z)/20:2(11Z,14Z)); catalysed by 1-Acyl-sn-glycerol-3-phosphate acyltransferase epsilon

Proteins:
Glycerol-3-phosphate dehydrogenase [NAD(+)], cytoplasmic (Gpd1, P13707); Glycerol-3-phosphate dehydrogenase [NAD(+)], cytoplasmic (Gpd1, Q5DTS5); 1-Acyl-sn-glycerol-3-phosphate acyltransferase epsilon (Agpat5, Q9D1E8); 1-acyl-sn-glycerol-3-phosphate acyltransferase epsilon (Agpat5, Q8CGN6); Phosphatidate cytidylyltransferase 2 (Cds2, Q99L43); Phosphatidate cytidylyltransferase 2 (Cds2, Q6NSU1); CDP-diacylglycerol--glycerol-3-phosphate 3-phosphatidyltransferase, mitochondrial (Pgs1, Q8BHF7); CDP-diacylglycerol--glycerol-3-phosphate 3-phosphatidyltransferase, mitochondrial (Pgs1, Q8R4R7); Phosphatidylglycerophosphatase and protein-tyrosine phosphatase 1 (Ptpmt1, Q66GT5); Phosphatidylglycerophosphatase and protein-tyrosine phosphatase 1 (Ptpmt1, Q9D622); Glycerol-3-phosphate acyltransferase; Cardiolipin synthase

Genes in the diagram:
Gpam, Crls1

Metabolites:
CDP-DG(22:5(4Z,7Z,10Z,13Z,16Z)/22:5(7Z,10Z,13Z,16Z,19Z)); Coenzyme A; Cytidine monophosphate; Cytidine triphosphate; Dihydroxyacetone phosphate; Eicosadienoyl-CoA; Glycerol 3-phosphate; Hydrogen Ion; LysoPA(18:1(9Z)/0:0); NAD; NADH; Oleoyl-CoA; PA(18:1(9Z)/20:2(11Z,14Z)); PG(16:0/16:0); Phosphate; Pyrophosphate; Water